One subsystem of KBase model GCF_001281115.1, a genome-scale metabolic model of Arthrobacter sp. 'calajunan': 8 reactions and 11 genes.
The model file names no subsystems; reactions are grouped by the subsystem or pathway that their identifiers have in BiGG, VMH, KEGG or MetaCyc, so a group may be only a fragment of its pathway.

- NAD + CoA + 3-Oxo-2-methylpropanoate <-> NADH + CO2 + Propionyl-CoA in the cytosol. 2-Methyl-3-oxopropanoate:NAD+ oxidoreductase (CoA-propanoylating) (EC 1.2.1.27), encoded by AFL94_RS13290 and AFL94_RS16765.
- H2O + Oxaloacetate + Propionyl-CoA -> CoA + H+ + 2-Methylcitrate in the cytosol. propanoyl-CoA:oxaloacetate C-propanoyltransferase (thioester-hydrolysing, 1-carboxyethyl-forming) (EC 2.3.3.5, 4.1.3.31), encoded by AFL94_RS05520.
- 2-Methylcitrate <-> H2O + cis-2-Methylaconitate in the cytosol. 2-Hydroxybutane-1,2,3-tricarboxylate hydro-lyase (EC 4.2.1.79), encoded by AFL94_RS05530.
- Methylisocitrate <-> H2O + cis-2-Methylaconitate in the cytosol. (2S,3R)-3-Hydroxybutane-1,2,3-tricarboxylate hydro-lyase (EC 4.2.1.99), encoded by AFL94_RS10570.
- ATP + CoA + Propionate <-> ADP + Phosphate + Propionyl-CoA in the cytosol. Propanoate:CoA ligase (ADP-forming) (EC 6.2.1.13), encoded by AFL94_RS05540 and AFL94_RS07465 and AFL94_RS07460 and AFL94_RS12810 and AFL94_RS01310.
- Methylisocitrate <-> Pyruvate + Succinate in the cytosol. (2S,3R)-3-hydroxybutane-1,2,3-tricarboxylate pyruvate-lyase (succinate-forming) (EC 4.1.3.30), encoded by AFL94_RS05525.
- PPi + Propionyladenylate -> ATP + Propionate in the cytosol. ATP:propanoate adenylyltransferase (EC 6.2.1.1, 6.2.1.17), encoded by AFL94_RS05540 and AFL94_RS07465 and AFL94_RS07460 and AFL94_RS12810 and AFL94_RS01310.
- CoA + Propionyladenylate -> AMP + H+ + Propionyl-CoA in the cytosol. Propionyladenylate:CoA propionyltransferase (EC 6.2.1.1, 6.2.1.17), encoded by AFL94_RS05540 and AFL94_RS07465 and AFL94_RS07460 and AFL94_RS12810 and AFL94_RS01310.

Genes: AFL94_RS13290, AFL94_RS16765, AFL94_RS05520, AFL94_RS05525, AFL94_RS05540, AFL94_RS07465, AFL94_RS07460, AFL94_RS12810, AFL94_RS01310, AFL94_RS05530, AFL94_RS10570

Subsystem: Propanoate metabolism